Exchange and demand reactions in Shewanella baltica
Subsystem of Shewanella_baltica_S30_bc25_testmultiplegenomes (TheMEMOLab/SalmonMicrobialGenomeAtlas_SMGA), a genome-scale metabolic model of Shewanella baltica. It holds 5 reactions.

Boundary reactions, cytosol, both ways: S-Adenosyl-4-methylthio-2-oxobutanoate.

Boundary reactions, extracellular space, both ways: Methane; Enterochelin; Fe-enterobactin; Tungstate.